AGORA2 Acinetobacter baumannii SDF: Histidine metabolism
Organism: Acinetobacter baumannii SDF
18 reactions and 16 genes.

1. ATP phosphoribosyltransferase, EC 2.4.2.17
   ATP + 5-Phospho-alpha-D-ribose 1-diphosphate → Diphosphate + 1-(5-Phosphoribosyl)-ATP  (cytosol)
   Genes: 509170.6.1386_2.peg
   MetaNetX MNXR68424

2. phosphoribosyl-ATP pyrophosphatase, EC 3.6.1.31
   Water + 1-(5-Phosphoribosyl)-ATP → proton + Diphosphate + 1-(5-Phosphoribosyl)-AMP  (cytosol)
   Genes: 509170.6.3001_5_4.peg
   MetaNetX MNXR4426

3. phosphoribosyl-AMP cyclohydrolase, EC 3.5.4.19
   Water + 1-(5-Phosphoribosyl)-AMP → 1-(5-Phosphoribosyl)-5-[(5-phosphoribosylamino)methylideneamino]imidazole-4-carboxamide  (cytosol)
   Genes: 509170.6.3001_5_4.peg
   MetaNetX MNXR4424

4. 1-(5-phosphoribosyl)-5-[(5-phosphoribosylamino)methylideneamino)imidazole-4-carboxamide isomerase, EC 5.3.1.16
   1-(5-Phosphoribosyl)-5-[(5-phosphoribosylamino)methylideneamino]imidazole-4-carboxamide ⇌ 5-[(5-phospho-1-deoxyribulos-1-ylamino)methylideneamino]-1-(5-phosphoribosyl)imidazole-4-carboxamide  (cytosol)
   Genes: 509170.6.264_6.peg
   MetaNetX MNXR4439

5. Imidazole-glycerol-3-phosphate synthase, EC 2.4.2.-
   L-glutamine + 5-[(5-phospho-1-deoxyribulos-1-ylamino)methylideneamino]-1-(5-phosphoribosyl)imidazole-4-carboxamide → 5-Amino-1-(5-Phospho-D-ribosyl)imidazole-4-carboxamide + D-erythro-1-(Imidazol-4-yl)glycerol 3-phosphate + L-glutamate + proton  (cytosol)
   Genes: 509170.6.269_7.peg
   MetaNetX MNXR31741

6. imidazoleglycerol-phosphate dehydratase, EC 4.2.1.19
   D-erythro-1-(Imidazol-4-yl)glycerol 3-phosphate → Water + 3-(Imidazol-4-yl)-2-oxopropyl phosphate  (cytosol)
   Genes: 509170.6.270_8.peg
   MetaNetX MNXR3090

7. Histidinol-phosphate aminotransferase (EC 2.6.1.9)
   2-Oxoglutarate + L-Histidinol phosphate ⇌ L-glutamate + 3-(Imidazol-4-yl)-2-oxopropyl phosphate  (cytosol)
   Genes: 509170.6.2690_9.peg
   MetaNetX MNXR31722

8. histidinol-phosphatase, EC 3.1.3.15
   Water + L-Histidinol phosphate → L-Histidinol + hydrogenphosphate  (cytosol)
   MetaNetX MNXR2969

9. histidinol dehydrogenase, EC 1.1.1.23
   Water + L-Histidinol + 2 Nicotinamide adenine dinucleotide → 3 proton + L-histidine + 2 Nicotinamide adenine dinucleotide - reduced  (cytosol)
   Genes: 509170.6.2691_15.peg
   MetaNetX MNXR2968

10. Histidase, EC 4.3.1.3
   L-histidine → Ammonium + Urocanate  (cytosol)
   Genes: Acinetobacter_baumannii_SDF__.RAST.CDS.3449
   MetaNetX MNXR83116

11. Urocanase, EC 4.2.1.49
   Water + Urocanate → 4-Imidazolone-5-propanoate  (cytosol)
   Genes: Acinetobacter_baumannii_SDF__.RAST.CDS.3450
   KEGG R02914; MetaNetX MNXR105150

12. Imidazolonepropionase, EC 3.5.2.7
   4-Imidazolone-5-propanoate + Water → N-Formimidoyl-L-glutamate + proton  (cytosol)
   Genes: Acinetobacter_baumannii_SDF__.RAST.CDS.3447
   Rhea 23663; KEGG R02288; MetaNetX MNXR100896

13. formimidoylglutamase, EC 3.5.3.8
   N-Formimidoyl-L-glutamate + Water + proton → Formamide + L-glutamate  (cytosol)
   Genes: Acinetobacter_baumannii_SDF__.RAST.CDS.3446
   MetaNetX MNXR33152

14. Glutamate Formimidoyltransferase, EC 2.1.2.5, 4.3.1.4
   N-Formimidoyl-L-glutamate + proton + 5,6,7,8-Tetrahydrofolate → 5-Formiminotetrahydrofolate + L-glutamate  (cytosol)
   Rhea 15100; KEGG R02287; MetaNetX MNXR100281

15. L-histidinol:NAD+ oxidoreductase
   L-Histidinol + Nicotinamide adenine dinucleotide ⇌ proton + L-Histidinal + Nicotinamide adenine dinucleotide - reduced  (cytosol)
   Genes: Acinetobacter_baumannii_SDF__.RAST.CDS.2742
   MetaNetX MNXR58251

16. L-histidinal:NAD+ oxidoreductase
   Water + L-Histidinal + Nicotinamide adenine dinucleotide → 2 proton + L-histidine + Nicotinamide adenine dinucleotide - reduced  (cytosol)
   Genes: Acinetobacter_baumannii_SDF__.RAST.CDS.2742
   MetaNetX MNXR59227

17. Imidazole Acetaldeyde Dehydrogenase, EC 1.2.1.3
   Water + imidazole-4-acetaldehyde + Nicotinamide adenine dinucleotide → 2 proton + imidazol-4-ylacetate + Nicotinamide adenine dinucleotide - reduced  (cytosol)
   Genes: Acinetobacter_baumannii_SDF__.RAST.CDS.1034 or Acinetobacter_baumannii_SDF__.RAST.CDS.2954 or Acinetobacter_baumannii_SDF__.RAST.CDS.1571
   Rhea 31062; KEGG R04065; MetaNetX MNXR95745

18. iad[c] amidohydrolase, EC 3.5.1.4
   Water + Indole-3-acetamide → indole-3-acetate + Ammonium  (cytosol)
   Genes: Acinetobacter_baumannii_SDF__.RAST.CDS.2395
   MetaNetX MNXR81679